Lactobacillus reuteri strain 103p (Tjmoutinho/Lactobacillus): Purine metabolism
Organism: Limosilactobacillus reuteri
58 reactions and 45 genes.
The model file names no subsystems; reactions are grouped by the subsystem or pathway that their identifiers have in BiGG, VMH, KEGG or MetaCyc, so a group may be only a fragment of its pathway.

1. ATP phosphohydrolase (protein-secreting) (rxn00062_c), EC 3.6.1.15, 3.6.1.3, 3.6.1.5
   H2O + ATP => ADP + Phosphate + H+  (cytosol)
   Genes: 1598_._345_._peg_._1240 or 1598_._345_._peg_._179

2. guanosine-3',5'-bis(diphosphate) 3'-diphosphohydrolase (rxn00242_c), EC 3.1.7.2
   H2O + Guanosine 3',5'-bis(diphosphate) => PPi + GDP  (cytosol)
   Genes: 1598_._345_._peg_._1591

3. ATP:AMP phosphotransferase (rxn00097_c), EC 2.7.4.3
   ATP + AMP + H+ <=> 2 ADP  (cytosol)
   Genes: 1598_._345_._peg_._1797

4. 2'-Deoxyguanosine 5'-triphosphate:oxydized-thioredoxin 2'-oxidoreductase (rxn05234_c), EC 1.17.4.2
   GTP + trdrd => H2O + dGTP + trdox  (cytosol)
   Genes: 1598_._345_._peg_._2259

5. ATP:dGDP phosphotransferase (rxn01353_c), EC 2.7.4.6
   ATP + dGDP <=> ADP + dGTP  (cytosol)
   Genes: 1598_._345_._peg_._1241

6. 2'-Deoxyguanosine 5'-diphosphate:oxidized-thioredoxin 2'-oxidoreductase (rxn05233_c), EC 1.17.4.1
   GDP + trdrd <=> H2O + dGDP + trdox  (cytosol)
   Genes: 1598_._345_._peg_._1323 and 1598_._345_._peg_._1324 and 1598_._345_._peg_._1933

7. ATP:(d)GMP phosphotransferase (rxn01509_c), EC 2.7.4.12, 2.7.4.8
   ATP + H+ + dGMP <=> ADP + dGDP  (cytosol)
   Genes: (1598_._345_._peg_._166 or 1598_._345_._peg_._727) or (1598_._345_._peg_._166 or 1598_._345_._peg_._727)

8. 5-phosphoribosylamine:diphosphate phospho-alpha-D-ribosyltransferase (glutamate-amidating) (rxn00790_c), EC 2.4.2.14
   H2O + L-Glutamine + PRPP => PPi + L-Glutamate + H+ + 5-Phosphoribosylamine  (cytosol)
   Genes: 1598_._345_._peg_._1045

9. 5-Phospho-D-ribosylamine:glycine ligase (ADP-forming) (rxn02895_c), EC 6.3.4.13
   ATP + Glycine + 5-Phosphoribosylamine => ADP + Phosphate + H+ + GAR  (cytosol)
   Genes: 1598_._345_._peg_._1041

10. 10-Formyltetrahydrofolate:5'-phosphoribosylglycinamide formyltransferase (rxn03004_c), EC 2.1.2.2
   10-Formyltetrahydrofolate + GAR <=> H+ + Tetrahydrofolate + N-Formyl-GAR  (cytosol)
   Genes: 1598_._345_._peg_._1043 or 1598_._345_._peg_._1043

11. 10-Formyltetrahydrofolate:5'-phosphoribosyl-5-amino-4-imidazolecarboxamide formyltransferase (rxn03137_c), EC 2.1.2.3
   10-Formyltetrahydrofolate + AICAR <=> Tetrahydrofolate + FAICAR  (cytosol)
   Genes: 1598_._345_._peg_._1042 and 1598_._345_._peg_._1042

12. IMP 1,2-hydrolase (decyclizing) (rxn00832_c), EC 2.1.2.3, 3.5.4.10
   H2O + IMP <=> FAICAR  (cytosol)
   Genes: 1598_._345_._peg_._1042 and 1598_._345_._peg_._1042

13. 5'-Phosphoribosylformylglycinamide:L-glutamine amido-ligase (ADP-forming) (rxn03084_c), EC 6.3.5.3
   H2O + ATP + L-Glutamine + N-Formyl-GAR => ADP + Phosphate + L-Glutamate + H+ + 5'-Phosphoribosylformylglycinamidine  (cytosol)
   Genes: 1598_._345_._peg_._1046 and 1598_._345_._peg_._1047 and 1598_._345_._peg_._1048

14. 2-(Formamido)-N1-(5-phosphoribosyl)acetamidine cyclo-ligase (ADP-forming) (rxn02937_c), EC 6.3.3.1
   ATP + 5'-Phosphoribosylformylglycinamidine <=> ADP + Phosphate + H+ + AIR  (cytosol)
   Genes: 1598_._345_._peg_._1044 or 1598_._345_._peg_._1044

15. ATP:GDP phosphotransferase (rxn00237_c), EC 2.7.4.6
   ATP + GDP <=> ADP + GTP  (cytosol)
   Genes: 1598_._345_._peg_._1241

16. Adenosine 5'-monophosphate phosphohydrolase (rxn00132_c), EC 3.1.3.5
   H2O + AMP => Phosphate + Adenosine  (cytosol)
   Genes: 1598_._345_._peg_._1724

17. Adenosine ribohydrolase (rxn00927_c), EC 3.2.2.1, 3.2.2.7, 3.2.2.8
   H2O + Adenosine <=> D-Ribose + Adenine  (cytosol)
   Genes: 1598_._345_._peg_._150

18. Xanthosine ribohydrolase (rxn01545_c), EC 3.2.2.1, 3.2.2.8
   H2O + Xanthosine <=> D-Ribose + XAN  (cytosol)
   Genes: 1598_._345_._peg_._150

19. Inosine ribohydrolase (rxn01299_c), EC 3.2.2.1, 3.2.2.2, 3.2.2.8
   H2O + Inosine <=> D-Ribose + HYXN  (cytosol)
   Genes: 1598_._345_._peg_._150

20. Guanosine ribohydrolase (rxn01226_c), EC 3.2.2.1, 3.2.2.8
   H2O + Guanosine <=> D-Ribose + Guanine  (cytosol)
   Genes: 1598_._345_._peg_._150

21. guanosine:phosphate alpha-D-ribosyltransferase (rxn01548_c), EC 2.4.2.1, 2.4.2.15
   Phosphate + Guanosine <=> Guanine + Ribose 1-phosphate  (cytosol)
   Genes: 1598_._345_._peg_._1071

22. GMP:diphosphate 5-phospho-alpha-D-ribosyltransferase (rxn00915_c), EC 2.4.2.22, 2.4.2.7, 2.4.2.8
   PRPP + Guanine => PPi + H+ + GMP  (cytosol)
   Genes: 1598_._345_._peg_._305 or 1598_._345_._peg_._793

23. inosine-5'-phosphate:NADP+ oxidoreductase (aminating) (rxn00837_c), EC 1.6.6.8, 1.7.1.7
   NADPH + 2 H+ + GMP => NADP + NH3 + IMP  (cytosol)
   Genes: 1598_._345_._peg_._35

24. IMP:L-aspartate ligase (GDP-forming) (rxn00838_c), EC 6.3.4.4
   GTP + L-Aspartate + IMP => Phosphate + GDP + 2 H+ + Adenylosuccinate  (cytosol)
   Genes: 1598_._345_._peg_._34

25. N6-(1,2-dicarboxyethyl)AMP AMP-lyase (fumarate-forming) (rxn00800_c), EC 4.3.2.2
   Adenylosuccinate <=> AMP + Fumarate  (cytosol)
   Genes: 1598_._345_._peg_._1050 or 1598_._345_._peg_._1050

26. 1-(5'-Phosphoribosyl)-5-amino-4-(N-succinocarboxamide)-imidazole AMP-lyase (rxn03136_c), EC 4.3.2.2
   SAICAR <=> H+ + Fumarate + AICAR  (cytosol)
   Genes: 1598_._345_._peg_._1050 or 1598_._345_._peg_._1050

27. Inosine 5'-monophosphate phosphohydrolase (rxn00831_c), EC 3.1.3.5, 3.1.3.99
   H2O + IMP => Phosphate + Inosine  (cytosol)
   Genes: 1598_._345_._peg_._1724

28. inosine:phosphate alpha-D-ribosyltransferase (rxn01358_c), EC 2.4.2.1, 2.4.2.15
   Phosphate + Inosine <=> HYXN + Ribose 1-phosphate  (cytosol)
   Genes: 1598_._345_._peg_._1071

29. IMP:diphosphate phospho-D-ribosyltransferase (rxn00836_c), EC 2.4.2.8
   PRPP + HYXN => PPi + H+ + IMP  (cytosol)
   Genes: 1598_._345_._peg_._305 or 1598_._345_._peg_._793

30. IMP:NAD+ oxidoreductase (rxn00834_c), EC 1.1.1.205
   H2O + NAD + IMP <=> NADH + H+ + XMP  (cytosol)
   Genes: 1598_._345_._peg_._1069

31. Xanthosine 5'-phosphate phosphohydrolase (rxn01961_c), EC 3.1.3.5
   H2O + XMP => Phosphate + Xanthosine  (cytosol)
   Genes: 1598_._345_._peg_._1724

32. Xanthosine:orthophosphate ribosyltransferase (rxn01649_c), EC 2.4.2.-, 2.4.2.1
   Phosphate + Xanthosine <=> XAN + Ribose 1-phosphate  (cytosol)
   Genes: 1598_._345_._peg_._1071

33. XMP:pyrophosphate phosphoribosyltransferase (rxn01544_c), EC 2.4.2.22, 2.4.2.8
   PRPP + XAN => PPi + H+ + XMP  (cytosol)
   Genes: (1598_._345_._peg_._305 or 1598_._345_._peg_._793) or 1598_._345_._peg_._1695

34. Adenosine:phosphate alpha-D-ribosyltransferase (rxn01138_c), EC 2.4.2.1
   Phosphate + Adenosine <=> Adenine + Ribose 1-phosphate  (cytosol)
   Genes: 1598_._345_._peg_._1071

35. AMP:diphosphate phospho-D-ribosyltransferase (rxn00139_c), EC 2.4.2.7, 2.4.2.8
   PRPP + Adenine => PPi + AMP + H+  (cytosol)
   Genes: 1598_._345_._peg_._2088

36. Deoxyadenosine:orthophosphate ribosyltransferase (rxn01859_c), EC 2.4.2.1
   Phosphate + Deoxyadenosine <=> Adenine + deoxyribose-1-phosphate  (cytosol)
   Genes: 1598_._345_._peg_._1071

37. Deoxyguanosine:orthophosphate ribosyltransferase (rxn01446_c), EC 2.4.2.1, 2.4.2.4
   Phosphate + Deoxyguanosine <=> Guanine + deoxyribose-1-phosphate  (cytosol)
   Genes: 1598_._345_._peg_._1071

38. Deoxyinosine:orthophosphate ribosyltransferase (rxn01985_c), EC 2.4.2.1, 2.4.2.4
   Phosphate + Deoxyinosine <=> HYXN + deoxyribose-1-phosphate  (cytosol)
   Genes: 1598_._345_._peg_._1071

39. urate-3-ribonucleoside:phosphate D-ribosyltransferase (rxn06205_c), EC 2.4.2.16
   Phosphate + Urate-3-ribonucleoside <=> Urate + Ribose 1-phosphate  (cytosol)
   Genes: 1598_._345_._peg_._1072

40. Guanosine 5'-monophosphate phosphohydrolase (rxn00913_c), EC 3.1.3.5
   H2O + GMP => Phosphate + Guanosine  (cytosol)
   Genes: 1598_._345_._peg_._1724

41. ATP:GMP phosphotransferase (rxn00239_c), EC 2.7.4.8
   ATP + H+ + GMP <=> ADP + GDP  (cytosol)
   Genes: (1598_._345_._peg_._166 or 1598_._345_._peg_._727) or (1598_._345_._peg_._166 or 1598_._345_._peg_._727)

42. ATP:adenosine 5'-phosphotransferase (rxn00134_c), EC 2.7.1.20, 2.7.1.74
   ATP + Adenosine <=> ADP + AMP + H+  (cytosol)
   Genes: 1598_._345_._peg_._1291

43. 1-(5-Phosphoribosyl)-5-amino-4-carboxyimidazole:L-aspartate ligase (ADP-forming) (rxn03147_c), EC 6.3.2.6
   ATP + L-Aspartate + 5'-Phosphoribosyl-4-carboxy-5-aminoimidazole => ADP + Phosphate + H+ + SAICAR  (cytosol)
   Genes: 1598_._345_._peg_._1049 or 1598_._345_._peg_._1044

44. ATP:IDP phosphotransferase (rxn00515_c), EC 2.7.4.6
   ATP + IDP <=> ADP + ITP  (cytosol)
   Genes: 1598_._345_._peg_._1241

45. ADPribose ribophosphohydrolase (rxn00775_c), EC 3.6.1.-, 3.6.1.13, 3.6.1.21
   H2O + ADPribose => AMP + 2 H+ + ribose-5-phosphate  (cytosol)
   Genes: 1598_._345_._peg_._1514 or 1598_._345_._peg_._63

46. 2'-Deoxyadenosine 5'-diphosphate:oxidized-thioredoxin 2'-oxidoreductase (rxn05231_c), EC 1.17.4.1
   ADP + trdrd => H2O + dADP + trdox  (cytosol)
   Genes: 1598_._345_._peg_._1323 and 1598_._345_._peg_._1324 and 1598_._345_._peg_._1933

47. ATP:dAMP phosphotransferase (rxn01127_c), EC 2.7.4.11, 2.7.4.3
   ATP + H+ + dAMP <=> ADP + dADP  (cytosol)
   Genes: 1598_._345_._peg_._1797

48. ATP:dADP phosphotransferase (rxn00839_c), EC 2.7.4.6
   ATP + dADP <=> ADP + dATP  (cytosol)
   Genes: 1598_._345_._peg_._1241

49. ATP:GTP 3'-diphosphotransferase (rxn00303_c), EC 2.7.6.5
   ATP + GTP <=> AMP + 2 H+ + Guanosine 5'-triphosphate,3'-diphosphate  (cytosol)
   Genes: 1598_._345_._peg_._1591 or 1598_._345_._peg_._323

50. Urea amidohydrolase (rxn00101_c), EC 3.5.1.5
   H2O + 2 H+ + Urea => CO2 + 2 NH3  (cytosol)
   Genes: (1598_._345_._peg_._389 and 1598_._345_._peg_._390 and 1598_._345_._peg_._391) or (1598_._345_._peg_._393 and 1598_._345_._peg_._394)

51. ATP:carbamate phosphotransferase (rxn00114_c), EC 2.7.2.2
   ATP + CO2 + NH3 <=> ADP + 2 H+ + Carbamoylphosphate  (cytosol)
   Genes: 1598_._345_._peg_._1868

52. 5-Hydroxyisourate amidohydrolase (rxn04453_c), EC 3.5.2.17
   H2O + 5-Hydroxyisourate => H+ + 5-Hydroxy-2-oxo-4-ureido-2,5-dihydro-1H-imidazole-5-carboxylate  (cytosol)
   Genes: 1598_._345_._peg_._1062

53. rxn04457 (rxn04457_c)
   5-Hydroxy-2-oxo-4-ureido-2,5-dihydro-1H-imidazole-5-carboxylate => CO2 + (R)-Allantoin  (cytosol)

54. 2'-Deoxyadenosine 5'-triphosphate:oxydized-thioredoxin 2'-oxidoreductase (rxn05232_c), EC 1.17.4.2
   ATP + trdrd => H2O + dATP + trdox  (cytosol)
   Genes: 1598_._345_._peg_._2259

55. 2'-Deoxyguanosine 5'-monophosphate phosphohydrolase (rxn01445_c), EC 3.1.3.5
   H2O + dGMP => Phosphate + Deoxyguanosine  (cytosol)
   Genes: 1598_._345_._peg_._1724

56. ATP:deoxyguanosine 5'-phosphotransferase (rxn01444_c), EC 2.7.1.113
   ATP + Deoxyguanosine <=> ADP + H+ + dGMP  (cytosol)
   Genes: ((1598_._345_._peg_._1435 or 1598_._345_._peg_._1901) and (1598_._345_._peg_._1435 or 1598_._345_._peg_._1901)) or (1598_._345_._peg_._1435 or 1598_._345_._peg_._1901)

57. ATP:deoxyadenosine 5'-phosphotransferase (rxn01508_c), EC 2.7.1.76
   ATP + Deoxyadenosine <=> ADP + H+ + dAMP  (cytosol)
   Genes: (1598_._345_._peg_._1435 or 1598_._345_._peg_._1901) and (1598_._345_._peg_._1435 or 1598_._345_._peg_._1901)

58. 2'-Deoxyadenosine 5'-monophosphate phosphohydrolase (rxn01507_c), EC 3.1.3.5
   H2O + dAMP => Phosphate + Deoxyadenosine  (cytosol)
   Genes: 1598_._345_._peg_._1724

Genes: 1598_._345_._peg_._305, 1598_._345_._peg_._793, 1598_._345_._peg_._1240, 1598_._345_._peg_._179, 1598_._345_._peg_._1071, 1598_._345_._peg_._1050, 1598_._345_._peg_._1591, 1598_._345_._peg_._35, 1598_._345_._peg_._1797, 1598_._345_._peg_._1724, 1598_._345_._peg_._2259, 1598_._345_._peg_._1435, 1598_._345_._peg_._1901, 1598_._345_._peg_._150, 1598_._345_._peg_._2088, 1598_._345_._peg_._1045, 1598_._345_._peg_._1241, 1598_._345_._peg_._34, 1598_._345_._peg_._166, 1598_._345_._peg_._727, 1598_._345_._peg_._1049, 1598_._345_._peg_._1044, 1598_._345_._peg_._1695, 1598_._345_._peg_._1042, 1598_._345_._peg_._1514, 1598_._345_._peg_._63, 1598_._345_._peg_._1041, 1598_._345_._peg_._1072, 1598_._345_._peg_._1323, 1598_._345_._peg_._1324, 1598_._345_._peg_._1933, 1598_._345_._peg_._323, 1598_._345_._peg_._389, 1598_._345_._peg_._390, 1598_._345_._peg_._391, 1598_._345_._peg_._393, 1598_._345_._peg_._394, 1598_._345_._peg_._1069, 1598_._345_._peg_._1046, 1598_._345_._peg_._1047, 1598_._345_._peg_._1048, 1598_._345_._peg_._1291, 1598_._345_._peg_._1868, 1598_._345_._peg_._1062, 1598_._345_._peg_._1043